Nucleotide interconversion in Streptococcus pneumoniae SP6 BS73
Subsystem of AGORA2 Streptococcus pneumoniae SP6 BS73, a genome-scale metabolic model of Streptococcus pneumoniae SP6 BS73, version 2.01. It holds 51 reactions and 25 genes.

1. Adenylate Kinase, EC 2.7.4.3
   AMP + ATP <=> 2 ADP  (cytosol)
   Genes: 406557.5.224_17.peg
   Rhea 12976; KEGG R00127; MetaNetX MNXR95450

2. adenylate kinase (Inorganic triphosphate), EC 2.7.4.3
   AMP + triphosphate(5-) <=> ADP + Diphosphate  (cytosol)
   Genes: CGSSP6BS73_RS14475
   MetaNetX MNXR480

3. Adentylate Kinase (GTP), EC 2.7.4.10, 2.7.4.4
   AMP + GTP <=> ADP + GDP  (cytosol)
   Genes: 406557.5.224_17.peg
   MetaNetX MNXR95452

4. ADPribose Diphosphatase, EC 3.6.1.13
   ADPribose + Water => AMP + 2 proton + alpha-D-Ribose 5-phosphate  (cytosol)
   Genes: CGSSP6BS73_RS16555
   MetaNetX MNXR95480

5. 3, 5-Bisphosphate Nucleotidase, EC 3.1.3.7, 3.1.3.97
   Water + adenosine 3,5-bismonophosphate(4-) => AMP + hydrogenphosphate  (cytosol)
   Rhea 10043; KEGG R00188; MetaNetX MNXR96321

6. ATPcytidine 5-Phosphotransferase, EC 2.7.1.213, 2.7.1.48
   ATP + Cytidine => ADP + CMP + proton  (cytosol)
   Genes: CGSSP6BS73_RS19745
   Rhea 24677; KEGG R00513; MetaNetX MNXR97041

7. cytidine kinase (GTP), EC 2.7.1.213, 2.7.1.48
   Cytidine + GTP => CMP + GDP + proton  (cytosol)
   Genes: CGSSP6BS73_RS19745
   Rhea 28165; KEGG R00517; MetaNetX MNXR97042

8. Cytidylate Kinase (CMP), EC 2.7.4.14, 2.7.4.25
   ATP + CMP <=> ADP + CDP  (cytosol)
   Genes: CGSSP6BS73_RS17455
   Rhea 11603; KEGG R00512; MetaNetX MNXR97047

9. adenylate kinase (CTP)
   AMP + CTP <=> ADP + CDP  (cytosol)
   Genes: 406557.5.224_17.peg

10. Nucleoside-Diphosphate Kinase (ATP:CDP), EC 2.7.4.6
   ATP + CDP <=> ADP + CTP  (cytosol)
   Genes: CGSSP6BS73_RS22565
   Rhea 25240; KEGG R00570; MetaNetX MNXR101936

11. ribonucleoside-triphosphate reductase (CTP), EC 1.17.4.2
   CTP + Reduced thioredoxin => dCTP + Water + Oxidized thioredoxin  (cytosol)
   Genes: CGSSP6BS73_RS14340
   KEGG R02022; MetaNetX MNXR104076

12. adenylate kinase (dCTP)
   AMP + dCTP <=> ADP + dCDP  (cytosol)
   Genes: 406557.5.224_17.peg

13. Cytidylate Kinase (dCMP), EC 2.7.4.13, 2.7.4.14, 2.7.4.25
   ATP + dCMP <=> ADP + dCDP  (cytosol)
   Genes: CGSSP6BS73_RS17455
   Rhea 25097; KEGG R01665; MetaNetX MNXR97053

14. Nucleoside-Diphosphate Kinase (ATP:dCDP), EC 2.7.4.6
   ATP + dCDP <=> ADP + dCTP  (cytosol)
   Genes: CGSSP6BS73_RS22565
   Rhea 27681; KEGG R02326; MetaNetX MNXR101939

15. Ribonucleoside-Diphosphate Reductase (CDP), EC 1.17.4.1
   CDP + Reduced thioredoxin => dCDP + Water + Oxidized thioredoxin  (cytosol)
   Genes: CGSSP6BS73_RS14200 and CGSSP6BS73_RS24210 and CGSSP6BS73_RS24205
   KEGG R02024; MetaNetX MNXR104064

16. Deoxyuridine Kinase (ATP:Deoxyuridine), EC 2.7.1.145, 2.7.1.21
   ATP + Deoxyuridine => ADP + dUMP + proton  (cytosol)
   Genes: CGSSP6BS73_RS16700
   Rhea 28209; KEGG R02099; MetaNetX MNXR97817

17. Thymidylate Synthase, EC 2.1.1.45
   dUMP + 5,10-Methylenetetrahydrofolate => 7,8-Dihydrofolate + dTMP  (cytosol)
   Genes: 406557.5.1205_20.peg
   KEGG R02101; MetaNetX MNXR104889

18. DTMP Kinase, EC 2.7.4.12, 2.7.4.13, 2.7.4.9
   ATP + dTMP => ADP + dTDP  (cytosol)
   Genes: CGSSP6BS73_RS16270
   Rhea 13520; KEGG R02094; MetaNetX MNXR97804

19. adenylate kinase (dTTP)
   AMP + dTTP <=> ADP + dTDP  (cytosol)
   Genes: 406557.5.224_17.peg

20. Nucleoside-Diphosphate Kinase (ATP:dTDP), EC 2.7.4.6
   ATP + dTDP <=> ADP + dTTP  (cytosol)
   Genes: CGSSP6BS73_RS22565
   Rhea 27685; KEGG R02093; MetaNetX MNXR101937

21. Deoxyuridine Phosphorylase, EC 2.4.2.1, 2.4.2.2, 2.4.2.3, 2.4.2.4
   Deoxyuridine + hydrogenphosphate <=> 2-Deoxy-D-ribose 1-phosphate + uracil  (cytosol)
   Genes: (CGSSP6BS73_RS23915 or CGSSP6BS73_RS23905) or CGSSP6BS73_RS23945
   Rhea 22827; KEGG R02484; MetaNetX MNXR97818

22. Nucleoside-Diphosphate Kinase (ATP:GDP), EC 2.7.4.6
   ATP + GDP <=> ADP + GTP  (cytosol)
   Genes: CGSSP6BS73_RS22565
   Rhea 27689; KEGG R00330; MetaNetX MNXR96119

23. Nucleoside-Diphosphate Kinase (ATP:UDP), EC 2.7.4.6
   ATP + UDP <=> ADP + UTP  (cytosol)
   Genes: 406557.5.1968_16.peg
   Rhea 25101; KEGG R00156; MetaNetX MNXR101935

24. CTP Synthase (NH3), EC 6.3.4.2
   ATP + Ammonium + UTP => ADP + CTP + 2 proton + hydrogenphosphate  (cytosol)
   Genes: CGSSP6BS73_RS15730 or CGSSP6BS73_RS17850
   Rhea 16600; KEGG R00571; MetaNetX MNXR96944

25. UTPcytidine 5-phosphotransferase, EC 2.7.1.48
   Cytidine + UTP => CMP + proton + UDP  (cytosol)
   Genes: CGSSP6BS73_RS19745
   MetaNetX MNXR73672

26. ribonucleoside-triphosphate reductase (UTP), EC 1.17.4.2
   Reduced thioredoxin + UTP => dUTP + Water + Oxidized thioredoxin  (cytosol)
   Genes: CGSSP6BS73_RS14340
   KEGG R02023; MetaNetX MNXR104079

27. adenylate kinase (dUTP)
   AMP + dUTP <=> ADP + dUDP  (cytosol)
   Genes: 406557.5.224_17.peg

28. Nucleoside-Diphosphate Kinase (ATP:dUDP), EC 2.7.4.6
   ATP + dUDP <=> ADP + dUTP  (cytosol)
   Genes: CGSSP6BS73_RS22565
   Rhea 28585; KEGG R02331; MetaNetX MNXR101938

29. Uridine triphosphate:AMP phosphotransferase, EC 2.7.4.10
   AMP + UTP <=> ADP + UDP  (cytosol)
   Genes: 406557.5.224_17.peg
   MetaNetX MNXR73615

30. guanosine-3,5-bis(diphosphate) 3-diphosphatase, EC 3.1.7.2
   Water + Guanosine 3,5-bis(diphosphate) => GDP + Diphosphate  (cytosol)
   Genes: CGSSP6BS73_RS21815 or CGSSP6BS73_RS23540
   MetaNetX MNXR69771

31. Purine-Nucleoside Phosphorylase (Adenosine), EC 2.4.2.1
   Adenosine + hydrogenphosphate <=> Adenine + alpha-D-Ribose 1-phosphate  (cytosol)
   Genes: CGSSP6BS73_RS23905 or CGSSP6BS73_RS23915
   Rhea 27645; KEGG R01561; MetaNetX MNXR103343

32. Purine-Nucleoside Phosphorylase (Xanthosine), EC 2.4.2.-, 2.4.2.1
   hydrogenphosphate + xanthosine <=> alpha-D-Ribose 1-phosphate + Xanthine  (cytosol)
   Genes: CGSSP6BS73_RS23905 or CGSSP6BS73_RS23915
   Rhea 27641; KEGG R02297; MetaNetX MNXR103349

33. Ribonucleoside-Diphosphate Reductase (ADP), EC 1.17.4.1
   ADP + Reduced thioredoxin => dADP + Water + Oxidized thioredoxin  (cytosol)
   Genes: CGSSP6BS73_RS14200 and CGSSP6BS73_RS24205 and CGSSP6BS73_RS24210
   KEGG R02017; MetaNetX MNXR104060

34. adenylate kinase (dATP)
   AMP + dATP <=> ADP + dADP  (cytosol)
   Genes: 406557.5.224_17.peg

35. Nucleoside-Diphosphate Kinase (ATP:dADP), EC 2.7.4.6
   ATP + dADP <=> ADP + dATP  (cytosol)
   Genes: CGSSP6BS73_RS22565
   Rhea 27677; KEGG R01137; MetaNetX MNXR101940

36. ATP:AMP Phosphotransferase Ec:2.7.4.11
   ATP + dAMP(2-) <=> ADP + dADP  (cytosol)
   Genes: CGSSP6BS73_RS14475
   MetaNetX MNXR68634

37. Ribonucleoside-Diphosphate Reductase (GDP), EC 1.17.4.1
   GDP + Reduced thioredoxin => dGDP + Water + Oxidized thioredoxin  (cytosol)
   Genes: CGSSP6BS73_RS14200 and CGSSP6BS73_RS24205 and CGSSP6BS73_RS24210
   KEGG R02019; MetaNetX MNXR104062

38. adenylate kinase (dGTP)
   AMP + dGTP <=> ADP + dGDP  (cytosol)
   Genes: 406557.5.224_17.peg

39. Nucleoside-Diphosphate Kinase (ATP:dGDP), EC 2.7.4.6
   ATP + dGDP <=> ADP + dGTP  (cytosol)
   Genes: CGSSP6BS73_RS22565
   Rhea 27693; KEGG R01857; MetaNetX MNXR96118

40. Ribonucleoside-Diphosphate Reductase (UDP), EC 1.17.4.1
   Reduced thioredoxin + UDP => dUDP + Water + Oxidized thioredoxin  (cytosol)
   Genes: CGSSP6BS73_RS24205 and CGSSP6BS73_RS24210 and CGSSP6BS73_RS14200
   KEGG R02018; MetaNetX MNXR104066

41. ribonucleoside-triphosphate reductase (ATP), EC 1.17.4.2
   ATP + Reduced thioredoxin => dATP + Water + Oxidized thioredoxin  (cytosol)
   Genes: CGSSP6BS73_RS14340
   KEGG R02014; MetaNetX MNXR104070

42. ribonucleoside-triphosphate reductase (GTP), EC 1.17.4.2
   GTP + Reduced thioredoxin => dGTP + Water + Oxidized thioredoxin  (cytosol)
   Genes: CGSSP6BS73_RS14340
   KEGG R02020; MetaNetX MNXR104073

43. Thymidine Kinase (ATP:Thymidine), EC 2.7.1.145, 2.7.1.21
   ATP + Thymidine => ADP + dTMP + proton  (cytosol)
   Genes: CGSSP6BS73_RS16700
   KEGG R01567; MetaNetX MNXR104885

44. UMP Kinase, EC 2.7.4.14, 2.7.4.22, 2.7.4.4
   ATP + UMP <=> ADP + UDP  (cytosol)
   KEGG R00158; MetaNetX MNXR105118

45. Adenylosuccinate Synthase, EC 6.3.4.4
   L-aspartate + GTP + IMP => N6-(1,2-Dicarboxyethyl)-AMP + GDP + 2 proton + hydrogenphosphate  (cytosol)
   Genes: 406557.5.6.peg
   Rhea 15756; KEGG R01135; MetaNetX MNXR95495

46. ITPcytidine 5-phosphotransferase, EC 2.7.4.14
   Cytidine + ITP(3-) => CMP + proton + IDP(3-)  (cytosol)
   Genes: CGSSP6BS73_RS17455
   MetaNetX MNXR73711

47. Nucleoside-Diphosphate Kinase (ATP:IDP), EC 2.7.4.6
   ATP + IDP(3-) <=> ADP + ITP(3-)  (cytosol)
   Genes: CGSSP6BS73_RS22565
   Rhea 30350; KEGG R00722; MetaNetX MNXR101941

48. Guanylate Kinase (GMP:ATP), EC 2.7.4.8
   ATP + GMP <=> ADP + GDP  (cytosol)
   Rhea 20783; KEGG R00332; MetaNetX MNXR100144

49. GMP Reductase, EC 1.7.1.7
   GMP + 2 proton + Nicotinamide adenine dinucleotide phosphate - reduced => IMP + Nicotinamide adenine dinucleotide phosphate + Ammonium  (cytosol)
   Genes: 406557.5.1406.peg
   Rhea 17188; KEGG R01134; MetaNetX MNXR100382

50. IMP Dehydrogenase, EC 1.1.1.205
   Water + IMP + Nicotinamide adenine dinucleotide => proton + Nicotinamide adenine dinucleotide - reduced + Xanthosine 5-phosphate  (cytosol)
   Genes: 406557.5.2189_19.peg
   Rhea 11711; KEGG R01130; MetaNetX MNXR100830

51. GMP Synthase, EC 6.3.5.2
   ATP + L-glutamine + Water + Xanthosine 5-phosphate => AMP + L-glutamate + GMP + 2 proton + Diphosphate  (cytosol)
   Genes: 406557.5.1051_17.peg
   Rhea 11683; KEGG R01231; MetaNetX MNXR100384